One subsystem of PlantCoreMetabolism v2.0.0 (sshameer/Sorghum), a genome-scale metabolic model of an organism or community that the file does not name: 5 reactions.

1. GLUTKIN-RXN:Glutamate 5-kinase, EC 2.7.2.11
   L-Glutamate + 0.35 aATP + 0.65 ATP => 0.91 L-GLUTAMATE-5-P + 0.5 ADP + 0.76 H+ + 0.09 aL-GLUTAMATE-5-P_c + 0.5 aADP  (cytoplasm)

2. SPONTPRO-RXN:NIL
   L GLUTAMATE GAMMA SEMIALDEHYDE <=> H+ + H2O + L-DELTA-PYRROLINE_5-CARBOXYLATE  (mitochondrion)

3. SPONTPRO-RXN:NIL
   L-GLUTAMATE-GAMMA-SEMIALDEHYDE_c <=> L-DELTA1-PYRROLINE-5-CARBOXYLATE_c + H2O  (cytoplasm)

4. PYRROLINECARBREDUCT-RXN:Pyrroline-5-carboxylate reductase, EC 1.5.1.2
   NADH + H+ + L-DELTA1-PYRROLINE-5-CARBOXYLATE_c => L-Proline + NAD  (cytoplasm)

5. PYRROLINECARBREDUCT-RXN:Pyrroline-5-carboxylate reductase, EC 1.5.1.2
   NADPH + H+ + L-DELTA1-PYRROLINE-5-CARBOXYLATE_c => L-Proline + NADP  (cytoplasm)

Subsystem: prolinebiosynthesisI